genome-scale metabolic model for Pseudomonas aeruginosa PAO1 (medeirosfilho1/Integration-paeruginosa): ABC transporter (part 5 of 6)
Organism: Pseudomonas aeruginosa PAO1
197 reactions and 230 genes.

- H2O [cytosol] + ATP [cytosol] + Ca2+ [periplasm] → ADP [cytosol] + Phosphate [cytosol] + Ca2+ [cytosol] + H+ [cytosol]. Calcium import via ABC system (periplasm to cytoplasm, reversible) (EC 3.6.3.-), encoded by null. PROTEIN_ASSOCIATION: null
PROTEIN_CLASS: null
SOURCE: Opt208964
DGR: -6.82
DGR_ERROR: 0.72
KEGG: null
METACYC: null
BIGG: CA2abc
IMO1056: null
KEGG_PATHWAY: null
METACYC_PATHWAY: null
MODELSEED_PATHWAY: null
REFERENCES: null
- H2O [cytosol] + ATP [cytosol] + Mg [periplasm] → ADP [cytosol] + Phosphate [cytosol] + H+ [cytosol] + Mg [cytosol]. Magnesium import via ABC system (periplasm to cytoplasm, irreversible) (EC 3.6.3.2, 7.2.2.m), encoded by null. PROTEIN_ASSOCIATION: null
PROTEIN_CLASS: 3.6.3.2
SOURCE: iMO1056|Opt208964
DGR: -6.82
DGR_ERROR: 0.72
KEGG: null
METACYC: 3.6.3.2-RXN.ce
BIGG: MG2abc|MG2abci|MGt|Mg2abc
IMO1056: MG2abci
KEGG_PATHWAY: null
METACYC_PATHWAY: null
MODELSEED_PATHWAY: null
REFERENCES: null
- H2O [cytosol] + ATP [cytosol] + L-Serine [periplasm] → ADP [cytosol] + Phosphate [cytosol] + L-Serine [cytosol] + H+ [cytosol]. L-serine import via ABC system (periplasm to cytoplasm, irreversible) (EC 3.6.3.21), encoded by null. PROTEIN_ASSOCIATION: null
PROTEIN_CLASS: 3.6.3.21
SOURCE: iMO1056
DGR: -6.82
DGR_ERROR: 0.72
KEGG: null
METACYC: 3.6.3.21-RXN.ce.metaexp.SER_SER
BIGG: SERabc
IMO1056: SERabc
KEGG_PATHWAY: null
METACYC_PATHWAY: null
MODELSEED_PATHWAY: null
REFERENCES: null
- H2O [cytosol] + ATP [cytosol] + Choline sulfate [periplasm] → ADP [cytosol] + Phosphate [cytosol] + H+ [cytosol] + Choline sulfate [cytosol]. Choline sulfate import via ABC system (periplasm to cytosol, irreversible), encoded by (PA0030 and PA5094 and PA5095) or (PA0030 and PA5094 and PA5377) or (PA0030 and PA5095 and PA5376) or (PA0030 and PA5376 and PA5377) or (PA3236 and PA5094 and PA5095) or (PA3236 and PA5094 and PA5377) or (PA3236 and PA5095 and PA5376) or (PA3236 and PA5376 and PA5377) or (PA3888 and PA3889 and PA3891) or (PA3889 and PA3890 and PA3891) or (PA5094 and PA5095 and PA5096) or (PA5094 and PA5095 and PA5103) or (PA5094 and PA5095 and PA5378) or (PA5094 and PA5095 and PA5388) or (PA5094 and PA5096 and PA5377) or (PA5094 and PA5103 and PA5377) or (PA5094 and PA5377 and PA5378) or (PA5094 and PA5377 and PA5388) or (PA5095 and PA5096 and PA5376) or (PA5095 and PA5103 and PA5376) or (PA5095 and PA5376 and PA5378) or (PA5095 and PA5376 and PA5388) or (PA5096 and PA5376 and PA5377) or (PA5103 and PA5376 and PA5377) or (PA5376 and PA5377 and PA5378) or (PA5376 and PA5377 and PA5388). PROTEIN_ASSOCIATION: ((PA5096 or PA0030 or PA5103 or PA5378 or PA5388 or PA3236) and (PA5095 or PA5377) and (PA5094 or PA5376)) or (PA3889 and (PA3890 or PA3888) and PA3891)
PROTEIN_CLASS: 3.A.1.12
SOURCE: Curation
DGR: -6.817
DGR_ERROR: 0.717554
KEGG: null
METACYC: null
BIGG: null
IMO1056: null
KEGG_PATHWAY: null
METACYC_PATHWAY: null
MODELSEED_PATHWAY: null
REFERENCES: null
- H2O [cytosol] + ATP [cytosol] + Gly-Cys [periplasm] → ADP [cytosol] + Phosphate [cytosol] + Gly-Cys [cytosol]. Gly-Cys-L import via ABC system (periplasm to cytoplasm, irreversible) (EC 3.A.1.5.-), encoded by (PA4496 and PA4503 and PA4504 and PA4505 and PA4506) or (PA4500 and PA4503 and PA4504 and PA4505 and PA4506) or (PA4502 and PA4503 and PA4504 and PA4505 and PA4506). PROTEIN_ASSOCIATION: (PA4496 or PA4500 or PA4502) and PA4503 and PA4504 and PA4505 and PA4506
PROTEIN_CLASS: 3.A.1.5
SOURCE: Opt208964
DGR: 2.713
DGR_ERROR: 0.717554
KEGG: null
METACYC: null
BIGG: null
IMO1056: null
KEGG_PATHWAY: null
METACYC_PATHWAY: null
MODELSEED_PATHWAY: null
REFERENCES: null
- H2O [cytosol] + ATP [cytosol] + Gly-Leu [periplasm] → ADP [cytosol] + Phosphate [cytosol] + Gly-Leu [cytosol]. Gly-Leu-L import via ABC system (periplasm to cytoplasm, irreversible) (EC 3.A.1.5.-), encoded by (PA4496 and PA4503 and PA4504 and PA4505 and PA4506) or (PA4500 and PA4503 and PA4504 and PA4505 and PA4506) or (PA4502 and PA4503 and PA4504 and PA4505 and PA4506). PROTEIN_ASSOCIATION: (PA4496 or PA4500 or PA4502) and PA4503 and PA4504 and PA4505 and PA4506
PROTEIN_CLASS: 3.A.1.5
SOURCE: Opt208964
DGR: 2.713
DGR_ERROR: 0.717554
KEGG: null
METACYC: null
BIGG: null
IMO1056: null
KEGG_PATHWAY: null
METACYC_PATHWAY: null
MODELSEED_PATHWAY: null
REFERENCES: null
- H2O [cytosol] + ATP [cytosol] + Gly-Phe [periplasm] → ADP [cytosol] + Phosphate [cytosol] + Gly-Phe [cytosol]. Gly-Phe-L import via ABC system (periplasm to cytoplasm, irreversible) (EC 3.A.1.5.-), encoded by (PA4496 and PA4503 and PA4504 and PA4505 and PA4506) or (PA4500 and PA4503 and PA4504 and PA4505 and PA4506) or (PA4502 and PA4503 and PA4504 and PA4505 and PA4506). PROTEIN_ASSOCIATION: (PA4496 or PA4500 or PA4502) and PA4503 and PA4504 and PA4505 and PA4506
PROTEIN_CLASS: 3.A.1.5
SOURCE: Opt208964
DGR: 2.713
DGR_ERROR: 0.717554
KEGG: null
METACYC: null
BIGG: null
IMO1056: null
KEGG_PATHWAY: null
METACYC_PATHWAY: null
MODELSEED_PATHWAY: null
REFERENCES: null
- H2O [cytosol] + ATP [cytosol] + Gly-Tyr [periplasm] → ADP [cytosol] + Phosphate [cytosol] + Gly-Tyr [cytosol]. Gly-Tyr-L import via ABC system (periplasm to cytoplasm, irreversible) (EC 3.A.1.5.-), encoded by (PA4496 and PA4503 and PA4504 and PA4505 and PA4506) or (PA4500 and PA4503 and PA4504 and PA4505 and PA4506) or (PA4502 and PA4503 and PA4504 and PA4505 and PA4506). PROTEIN_ASSOCIATION: (PA4496 or PA4500 or PA4502) and PA4503 and PA4504 and PA4505 and PA4506
PROTEIN_CLASS: 3.A.1.5
SOURCE: Opt208964
DGR: 2.713
DGR_ERROR: 0.717554
KEGG: null
METACYC: null
BIGG: null
IMO1056: null
KEGG_PATHWAY: null
METACYC_PATHWAY: null
MODELSEED_PATHWAY: null
REFERENCES: null
- H2O [cytosol] + ATP [cytosol] + GABA [periplasm] → ADP [cytosol] + Phosphate [cytosol] + H+ [cytosol] + GABA [cytosol]. 4-Aminobutyrate import via ABC system (periplasm to cytosol, irreversible), encoded by (braG [PA1070] and braF [PA1071] and braE [PA1072] and braD [PA1073] and braC [PA1074]) or (braG [PA1070] and braF [PA1071] and braE [PA1072] and braD [PA1073] and amiC [PA3364]) or (braG [PA1070] and braF [PA1071] and braE [PA1072] and braD [PA1073] and PA4913) or (braG [PA1070] and braF [PA1071] and braE [PA1072] and braC [PA1074] and PA4912) or (braG [PA1070] and braF [PA1071] and braE [PA1072] and amiC [PA3364] and PA4912) or (braG [PA1070] and braF [PA1071] and braE [PA1072] and PA4912 and PA4913) or (braG [PA1070] and braF [PA1071] and braD [PA1073] and braC [PA1074] and PA4911) or (braG [PA1070] and braF [PA1071] and braD [PA1073] and amiC [PA3364] and PA4911) or (braG [PA1070] and braF [PA1071] and braD [PA1073] and PA4911 and PA4913) or (braG [PA1070] and braF [PA1071] and braC [PA1074] and PA4911 and PA4912) or (braG [PA1070] and braF [PA1071] and amiC [PA3364] and PA4911 and PA4912) or (braG [PA1070] and braF [PA1071] and PA4911 and PA4912 and PA4913) or (braG [PA1070] and braE [PA1072] and braD [PA1073] and braC [PA1074] and PA4910) or (braG [PA1070] and braE [PA1072] and braD [PA1073] and amiC [PA3364] and PA4910) or (braG [PA1070] and braE [PA1072] and braD [PA1073] and PA4910 and PA4913) or (braG [PA1070] and braE [PA1072] and braC [PA1074] and PA4910 and PA4912) or (braG [PA1070] and braE [PA1072] and amiC [PA3364] and PA4910 and PA4912) or (braG [PA1070] and braE [PA1072] and PA4910 and PA4912 and PA4913) or (braG [PA1070] and braD [PA1073] and braC [PA1074] and PA4910 and PA4911) or (braG [PA1070] and braD [PA1073] and amiC [PA3364] and PA4910 and PA4911) or (braG [PA1070] and braD [PA1073] and PA4910 and PA4911 and PA4913) or (braG [PA1070] and braC [PA1074] and PA4910 and PA4911 and PA4912) or (braG [PA1070] and amiC [PA3364] and PA4910 and PA4911 and PA4912) or (braG [PA1070] and PA4910 and PA4911 and PA4912 and PA4913) or (braF [PA1071] and braE [PA1072] and braD [PA1073] and braC [PA1074] and PA4909) or (braF [PA1071] and braE [PA1072] and braD [PA1073] and amiC [PA3364] and PA4909) or (braF [PA1071] and braE [PA1072] and braD [PA1073] and PA4909 and PA4913) or (braF [PA1071] and braE [PA1072] and braC [PA1074] and PA4909 and PA4912) or (braF [PA1071] and braE [PA1072] and amiC [PA3364] and PA4909 and PA4912) or (braF [PA1071] and braE [PA1072] and PA4909 and PA4912 and PA4913) or (braF [PA1071] and braD [PA1073] and braC [PA1074] and PA4909 and PA4911) or (braF [PA1071] and braD [PA1073] and amiC [PA3364] and PA4909 and PA4911) or (braF [PA1071] and braD [PA1073] and PA4909 and PA4911 and PA4913) or (braF [PA1071] and braC [PA1074] and PA4909 and PA4911 and PA4912) or (braF [PA1071] and amiC [PA3364] and PA4909 and PA4911 and PA4912) or (braF [PA1071] and PA4909 and PA4911 and PA4912 and PA4913) or (braE [PA1072] and braD [PA1073] and braC [PA1074] and PA4909 and PA4910) or (braE [PA1072] and braD [PA1073] and amiC [PA3364] and PA4909 and PA4910) or (braE [PA1072] and braD [PA1073] and PA4909 and PA4910 and PA4913) or (braE [PA1072] and braC [PA1074] and PA4909 and PA4910 and PA4912) or (braE [PA1072] and amiC [PA3364] and PA4909 and PA4910 and PA4912) or (braE [PA1072] and PA4909 and PA4910 and PA4912 and PA4913) or (braD [PA1073] and braC [PA1074] and PA4909 and PA4910 and PA4911) or (braD [PA1073] and amiC [PA3364] and PA4909 and PA4910 and PA4911) or (braD [PA1073] and PA4909 and PA4910 and PA4911 and PA4913) or (braC [PA1074] and PA4909 and PA4910 and PA4911 and PA4912) or (amiC [PA3364] and PA4909 and PA4910 and PA4911 and PA4912) or (PA4909 and PA4910 and PA4911 and PA4912 and PA4913). PROTEIN_ASSOCIATION: (BraC or PA4913 or AmiC) and (BraD or PA4912) and (BraE or PA4911) and (BraF or PA4910) and (BraG or PA4909)
PROTEIN_CLASS: 3.A.1.4
SOURCE: iMO1056
DGR: -6.817
DGR_ERROR: 0.717554
KEGG: null
METACYC: null
BIGG: null
IMO1056: 3ABUTabc
KEGG_PATHWAY: null
METACYC_PATHWAY: null
MODELSEED_PATHWAY: null
REFERENCES: null
- H2O [cytosol] + ATP [cytosol] + Aerobactin [periplasm] → ADP [cytosol] + Phosphate [cytosol] + H+ [cytosol] + Aerobactin [cytosol]. Aerobactin import via ABC system (periplasm to cytoplasm, irreversible), encoded by null. PROTEIN_ASSOCIATION: null
PROTEIN_CLASS: null
SOURCE: iMO1056
DGR: -6.817
DGR_ERROR: 0.717554
KEGG: null
METACYC: null
BIGG: null
IMO1056: ABTNabc
KEGG_PATHWAY: null
METACYC_PATHWAY: null
MODELSEED_PATHWAY: null
REFERENCES: null
- H2O [cytosol] + ATP [cytosol] + N-Formyl-L-methionine [periplasm] → ADP [cytosol] + Phosphate [cytosol] + H+ [cytosol] + N-Formyl-L-methionine [cytosol]. N-Formyl-L-methionine import via ABC system (periplasm to cytosol, irreversible), encoded by (PA2349 and PA2350 and PA2351) or (PA2349 and PA2350 and PA5504) or (PA2349 and PA2351 and PA5503) or (PA2349 and PA5503 and PA5504) or (PA2350 and PA2351 and PA3931) or (PA2350 and PA2351 and PA5505) or (PA2350 and PA3931 and PA5504) or (PA2350 and PA5504 and PA5505) or (PA2351 and PA3931 and PA5503) or (PA2351 and PA5503 and PA5505) or (PA3931 and PA5503 and PA5504) or (PA5503 and PA5504 and PA5505). PROTEIN_ASSOCIATION: (PA5505 or PA3931 or PA2349) and (PA2351 or PA5504) and (PA5503 or PA2350)
PROTEIN_CLASS: 3.A.1.24
SOURCE: iMO1056
DGR: -6.817
DGR_ERROR: 0.717554
KEGG: null
METACYC: null
BIGG: null
IMO1056: FMETabc
KEGG_PATHWAY: null
METACYC_PATHWAY: null
MODELSEED_PATHWAY: null
REFERENCES: null
- H2O [cytosol] + ATP [cytosol] + H+ [cytosol] + K+ [periplasm] → ADP [cytosol] + Phosphate [cytosol] + K+ [cytosol] + 2 H+ [periplasm]. H+/K+-exchanging ATPase (periplasm to cytoplasm, irreversible), encoded by null. PROTEIN_ASSOCIATION: null
PROTEIN_CLASS: null
SOURCE: iMO1056
DGR: -6.817
DGR_ERROR: 0.717554
KEGG: null
METACYC: null
BIGG: null
IMO1056: HKatp
KEGG_PATHWAY: null
METACYC_PATHWAY: null
MODELSEED_PATHWAY: null
REFERENCES: null
- H2O [cytosol] + ATP [cytosol] + D-Mannose [periplasm] → ADP [cytosol] + Phosphate [cytosol] + H+ [cytosol] + D-Mannose [cytosol]. D-Mannose import via ABC system (periplasm to cytoplasm, irreversible), encoded by PA2338 and PA2339 and PA2340 and PA2341 and PA3187. PROTEIN_ASSOCIATION: PA2338 and PA2339 and PA2340 and PA2341 and PA3187
PROTEIN_CLASS: 3.A.1.1.5
SOURCE: iMO1056
DGR: -6.817
DGR_ERROR: 0.717554
KEGG: null
METACYC: null
BIGG: null
IMO1056: MANabc
KEGG_PATHWAY: null
METACYC_PATHWAY: null
MODELSEED_PATHWAY: null
REFERENCES: null
- H2O [cytosol] + ATP [cytosol] + D-Mannitol [periplasm] → ADP [cytosol] + Phosphate [cytosol] + H+ [cytosol] + D-Mannitol [cytosol]. D-Mannitol import via ABC system (periplasm to cytoplasm, irreversible), encoded by PA2338 and PA2339 and PA2340 and PA2341 and PA3187. PROTEIN_ASSOCIATION: PA2338 and PA2339 and PA2340 and PA2341 and PA3187
PROTEIN_CLASS: 3.A.1.1.5
SOURCE: iMO1056
DGR: -6.82
DGR_ERROR: 0.72
KEGG: null
METACYC: TRANS-RXNAVI-26732.ce.brachyexp.MANNITOL_MANNITOL
BIGG: null
IMO1056: MNLabc
KEGG_PATHWAY: null
METACYC_PATHWAY: null
MODELSEED_PATHWAY: null
REFERENCES: null
- H2O [cytosol] + ATP [cytosol] + Peptide [periplasm] → ADP [cytosol] + Phosphate [cytosol] + H+ [cytosol] + Peptide [cytosol]. Peptide import via ABC system (periplasm to cytoplasm, irreversible), encoded by (PA1807 and PA1808 and PA1809 and PA1810) or (PA1807 and PA1808 and PA1809 and PA1811) or (PA1807 and PA1808 and PA1809 and PA2058) or (PA1807 and PA1808 and PA1810 and PA2059) or (PA1807 and PA1808 and PA1811 and PA2059) or (PA1807 and PA1808 and PA2058 and PA2059) or (PA1807 and PA1809 and PA1810 and PA2060) or (PA1807 and PA1809 and PA1811 and PA2060) or (PA1807 and PA1809 and PA2058 and PA2060) or (PA1807 and PA1810 and PA2059 and PA2060) or (PA1807 and PA1811 and PA2059 and PA2060) or (PA1807 and PA2058 and PA2059 and PA2060) or (PA1808 and PA1809 and PA1810 and PA2061) or (PA1808 and PA1809 and PA1811 and PA2061) or (PA1808 and PA1809 and PA2058 and PA2061) or (PA1808 and PA1810 and PA2059 and PA2061) or (PA1808 and PA1811 and PA2059 and PA2061) or (PA1808 and PA2058 and PA2059 and PA2061) or (PA1809 and PA1810 and PA2060 and PA2061) or (PA1809 and PA1811 and PA2060 and PA2061) or (PA1809 and PA2058 and PA2060 and PA2061) or (PA1810 and PA2059 and PA2060 and PA2061) or (PA1811 and PA2059 and PA2060 and PA2061) or (PA2058 and PA2059 and PA2060 and PA2061). PROTEIN_ASSOCIATION: (PA2058 or PA1810 or PA1811) and (PA2059 or PA1809) and (PA1808 or PA2060) and (PA2061 or PA1807)
PROTEIN_CLASS: 3.A.1.5.21|3.A.1.5.24
SOURCE: iMO1056
DGR: -6.817
DGR_ERROR: 0.717554
KEGG: null
METACYC: null
BIGG: null
IMO1056: PEPDabc
KEGG_PATHWAY: null
METACYC_PATHWAY: null
MODELSEED_PATHWAY: null
REFERENCES: null
- H2O [cytosol] + ATP [cytosol] + Phosphonate [periplasm] → ADP [cytosol] + Phosphate [cytosol] + H+ [cytosol] + Phosphonate [cytosol]. Phosphonate import via ABC system (periplasm to cytoplasm, irreversible) (EC 3.6.3.28, 7.3.2.2), encoded by (PA3313 and PA3314 and PA3315) or (PA3313 and PA3314 and PA3316) or (PA3313 and PA3314 and phnE [PA3382]) or (PA3313 and PA3315 and phnC [PA3384]) or (PA3313 and PA3316 and phnC [PA3384]) or (PA3313 and phnE [PA3382] and phnC [PA3384]) or (PA3314 and PA3315 and PA3383) or (PA3314 and PA3316 and PA3383) or (PA3314 and phnE [PA3382] and PA3383) or (PA3315 and PA3383 and phnC [PA3384]) or (PA3316 and PA3383 and phnC [PA3384]) or (phnE [PA3382] and PA3383 and phnC [PA3384]). PROTEIN_ASSOCIATION: (PA3313 or PA3383) and (PA3315 or PA3316 or PhnE) and (PA3314 or PhnC)
PROTEIN_CLASS: 3.A.1.9
SOURCE: iMO1056
DGR: -6.82
DGR_ERROR: 0.72
KEGG: null
METACYC: 3.6.3.28-RXN.ce
BIGG: null
IMO1056: PPNabc
KEGG_PATHWAY: null
METACYC_PATHWAY: null
MODELSEED_PATHWAY: null
REFERENCES: null
- H2O [cytosol] + ATP [cytosol] + Pseudomonas aeruginosa LPS core precursor 5 + KDO2-lipidA||modified Lipid A|GlcNI-C2-C12:0-secondary-C12:0(2-OH)|GlcNI-C3-C10:0|GlcNII-C2prime-C12:0-secondary-C12:0|GlcNII-C3prime-C10:0|no AraN [cytosol] → ADP [cytosol] + Phosphate [cytosol] + H+ [cytosol] + Pseudomonas aeruginosa LPS - glycoform2||modified Lipid A|GlcNI-C2-C12:0-secondary-C12:0(2-OH)|GlcNI-C3-C10:0|GlcNII-C2prime-C12:0-secondary-C12:0|GlcNII-C3prime-C10:0|no AraN [periplasm]. Pseudomonasaeruginosa LPS G2 export via ABC system (cytoplasm to periplasm)||modified Lipid A|GlcNI-C2-C12:0-secondary-C12:0(2-OH)|GlcNI-C3-C10:0|GlcNII-C2prime-C12:0-secondary-C12:0|GlcNII-C3prime-C10:0|no AraN[p], encoded by msbA [PA4997]. PROTEIN_ASSOCIATION: MsbA
PROTEIN_CLASS: 3.6.3.-
SOURCE: Curation
DGR: null
DGR_ERROR: null
KEGG: null
METACYC: null
BIGG: null
IMO1056: null
KEGG_PATHWAY: null
METACYC_PATHWAY: null
MODELSEED_PATHWAY: null
REFERENCES: null
- H2O [cytosol] + ATP [cytosol] + Pseudomonas aeruginosa LPS core precursor 5 + KDO2-lipidA||modified Lipid A|GlcNI-C2-C12:0-secondary-C12:0|GlcNI-C3-C10:0|GlcNII-C2prime-C12:0-secondary-C12:0|GlcNII-C3prime-C10:0|no AraN [cytosol] → ADP [cytosol] + Phosphate [cytosol] + H+ [cytosol] + Pseudomonas aeruginosa LPS - glycoform2||modified Lipid A|GlcNI-C2-C12:0-secondary-C12:0|GlcNI-C3-C10:0|GlcNII-C2prime-C12:0-secondary-C12:0|GlcNII-C3prime-C10:0|no AraN [periplasm]. Pseudomonasaeruginosa LPS G2 export via ABC system (cytoplasm to periplasm)||modified Lipid A|GlcNI-C2-C12:0-secondary-C12:0|GlcNI-C3-C10:0|GlcNII-C2prime-C12:0-secondary-C12:0|GlcNII-C3prime-C10:0|no AraN, encoded by msbA [PA4997]. PROTEIN_ASSOCIATION: MsbA
PROTEIN_CLASS: 3.6.3.-
SOURCE: Curation
DGR: null
DGR_ERROR: null
KEGG: null
METACYC: null
BIGG: null
IMO1056: null
KEGG_PATHWAY: null
METACYC_PATHWAY: null
MODELSEED_PATHWAY: null
REFERENCES: null
- H2O [cytosol] + ATP [cytosol] + Pseudomonas aeruginosa LPS core precursor 5 + KDO2-lipidA||modified Lipid A|GlcNI-C2-C12:0-secondary-C12:0(2-OH)|GlcNI-C3-C10:0|GlcNII-C2prime-C12:0-secondary-C12:0(2-OH)|GlcNII-C3prime-C10:0|no AraN [cytosol] → ADP [cytosol] + Phosphate [cytosol] + H+ [cytosol] + Pseudomonas aeruginosa LPS - glycoform2||modified Lipid A|GlcNI-C2-C12:0-secondary-C12:0(2-OH)|GlcNI-C3-C10:0|GlcNII-C2prime-C12:0-secondary-C12:0(2-OH)|GlcNII-C3prime-C10:0|no AraN [periplasm]. Pseudomonasaeruginosa LPS G2 export via ABC system (cytoplasm to periplasm)||modified Lipid A|GlcNI-C2-C12:0-secondary-C12:0(2-OH)|GlcNI-C3-C10:0|GlcNII-C2prime-C12:0-secondary-C12:0(2-OH)|GlcNII-C3prime-C10:0|no AraN, encoded by msbA [PA4997]. PROTEIN_ASSOCIATION: MsbA
PROTEIN_CLASS: 3.6.3.-
SOURCE: Curation
DGR: null
DGR_ERROR: null
KEGG: null
METACYC: null
BIGG: null
IMO1056: null
KEGG_PATHWAY: null
METACYC_PATHWAY: null
MODELSEED_PATHWAY: null
REFERENCES: null
- H2O [cytosol] + ATP [cytosol] + Pseudomonas aeruginosa LPS core precursor 5 + KDO2-lipidA||modified Lipid A|GlcNI-C2-C12:0|GlcNI-C3-C10:0|GlcNII-C2prime-C12:0-secondary-C12:0|GlcNII-C3prime-C10:0|no AraN [cytosol] → ADP [cytosol] + Phosphate [cytosol] + H+ [cytosol] + Pseudomonas aeruginosa LPS - glycoform2||modified Lipid A|GlcNI-C2-C12:0|GlcNI-C3-C10:0|GlcNII-C2prime-C12:0-secondary-C12:0|GlcNII-C3prime-C10:0|no AraN [periplasm]. Pseudomonasaeruginosa LPS G2 export via ABC system (cytoplasm to periplasm)||modified Lipid A|GlcNI-C2-C12:0|GlcNI-C3-C10:0|GlcNII-C2prime-C12:0-secondary-C12:0|GlcNII-C3prime-C10:0|no AraN, encoded by msbA [PA4997]. PROTEIN_ASSOCIATION: MsbA
PROTEIN_CLASS: 3.6.3.-
SOURCE: Curation
DGR: null
DGR_ERROR: null
KEGG: null
METACYC: null
BIGG: null
IMO1056: null
KEGG_PATHWAY: null
METACYC_PATHWAY: null
MODELSEED_PATHWAY: null
REFERENCES: null
- H2O [cytosol] + ATP [cytosol] + Pseudomonas aeruginosa LPS core precursor 5 + KDO2-lipidA||modified Lipid A|GlcNI-C2-C12:0-secondary-C12:0(2-OH)|GlcNI-C3-C10:0|GlcNII-C2prime-C12:0|GlcNII-C3prime-C10:0|no AraN [cytosol] → ADP [cytosol] + Phosphate [cytosol] + H+ [cytosol] + Pseudomonas aeruginosa LPS - glycoform2||modified Lipid A|GlcNI-C2-C12:0-secondary-C12:0(2-OH)|GlcNI-C3-C10:0|GlcNII-C2prime-C12:0|GlcNII-C3prime-C10:0|no AraN [periplasm]. Pseudomonasaeruginosa LPS G2 export via ABC system (cytoplasm to periplasm)||modified Lipid A|GlcNI-C2-C12:0-secondary-C12:0(2-OH)|GlcNI-C3-C10:0|GlcNII-C2prime-C12:0|GlcNII-C3prime-C10:0|no AraN, encoded by msbA [PA4997]. PROTEIN_ASSOCIATION: MsbA
PROTEIN_CLASS: 3.6.3.-
SOURCE: Curation
DGR: null
DGR_ERROR: null
KEGG: null
METACYC: null
BIGG: null
IMO1056: null
KEGG_PATHWAY: null
METACYC_PATHWAY: null
MODELSEED_PATHWAY: null
REFERENCES: null
- H2O [cytosol] + ATP [cytosol] + Pseudomonas aeruginosa LPS core precursor 5 + KDO2-lipidA||modified Lipid A|GlcNI-C2-C12:0-secondary-C12:0|GlcNI-C3-C10:0|GlcNII-C2prime-C12:0-secondary-C12:0(2-OH)|GlcNII-C3prime-C10:0|no AraN [cytosol] → ADP [cytosol] + Phosphate [cytosol] + H+ [cytosol] + Pseudomonas aeruginosa LPS - glycoform2||modified Lipid A|GlcNI-C2-C12:0-secondary-C12:0|GlcNI-C3-C10:0|GlcNII-C2prime-C12:0-secondary-C12:0(2-OH)|GlcNII-C3prime-C10:0|no AraN [periplasm]. Pseudomonasaeruginosa LPS G2 export via ABC system (cytoplasm to periplasm)||modified Lipid A|GlcNI-C2-C12:0-secondary-C12:0|GlcNI-C3-C10:0|GlcNII-C2prime-C12:0-secondary-C12:0(2-OH)|GlcNII-C3prime-C10:0|no AraN[p], encoded by msbA [PA4997]. PROTEIN_ASSOCIATION: MsbA
PROTEIN_CLASS: 3.6.3.-
SOURCE: Curation
DGR: null
DGR_ERROR: null
KEGG: null
METACYC: null
BIGG: null
IMO1056: null
KEGG_PATHWAY: null
METACYC_PATHWAY: null
MODELSEED_PATHWAY: null
REFERENCES: null
- H2O [cytosol] + ATP [cytosol] + Pseudomonas aeruginosa LPS core precursor 5 + KDO2-lipidA||modified Lipid A|GlcNI-C2-C12:0|GlcNI-C3-C10:0|GlcNII-C2prime-C12:0|GlcNII-C3prime-C10:0|no AraN [cytosol] → ADP [cytosol] + Phosphate [cytosol] + H+ [cytosol] + Pseudomonas aeruginosa LPS - glycoform2||modified Lipid A|GlcNI-C2-C12:0|GlcNI-C3-C10:0|GlcNII-C2prime-C12:0|GlcNII-C3prime-C10:0|no AraN [periplasm]. Pseudomonasaeruginosa LPS G2 export via ABC system (cytoplasm to periplasm)||modified Lipid A|GlcNI-C2-C12:0|GlcNI-C3-C10:0|GlcNII-C2prime-C12:0|GlcNII-C3prime-C10:0|no AraN, encoded by msbA [PA4997]. PROTEIN_ASSOCIATION: MsbA
PROTEIN_CLASS: 3.6.3.-
SOURCE: Curation
DGR: null
DGR_ERROR: null
KEGG: null
METACYC: null
BIGG: null
IMO1056: null
KEGG_PATHWAY: null
METACYC_PATHWAY: null
MODELSEED_PATHWAY: null
REFERENCES: null
- H2O [cytosol] + ATP [cytosol] + Pseudomonas aeruginosa LPS core precursor 5 + KDO2-lipidA||modified Lipid A|GlcNI-C2-C12:0|GlcNI-C3-C10:0|GlcNII-C2prime-C12:0-secondary-C12:0(2-OH)|GlcNII-C3prime-C10:0|no AraN [cytosol] → ADP [cytosol] + Phosphate [cytosol] + H+ [cytosol] + Pseudomonas aeruginosa LPS - glycoform2||modified Lipid A|GlcNI-C2-C12:0|GlcNI-C3-C10:0|GlcNII-C2prime-C12:0-secondary-C12:0(2-OH)|GlcNII-C3prime-C10:0|no AraN [periplasm]. Pseudomonasaeruginosa LPS G2 export via ABC system (cytoplasm to periplasm)||modified Lipid A|GlcNI-C2-C12:0|GlcNI-C3-C10:0|GlcNII-C2prime-C12:0-secondary-C12:0(2-OH)|GlcNII-C3prime-C10:0|no AraN[p], encoded by msbA [PA4997]. PROTEIN_ASSOCIATION: MsbA
PROTEIN_CLASS: 3.6.3.-
SOURCE: Curation
DGR: null
DGR_ERROR: null
KEGG: null
METACYC: null
BIGG: null
IMO1056: null
KEGG_PATHWAY: null
METACYC_PATHWAY: null
MODELSEED_PATHWAY: null
REFERENCES: null
- H2O [cytosol] + ATP [cytosol] + Pseudomonas aeruginosa LPS core precursor 5 + KDO2-lipidA||modified Lipid A|GlcNI-C2-C12:0-secondary-C12:0|GlcNI-C3-C10:0|GlcNII-C2prime-C12:0|GlcNII-C3prime-C10:0|no AraN [cytosol] → ADP [cytosol] + Phosphate [cytosol] + H+ [cytosol] + Pseudomonas aeruginosa LPS - glycoform2||modified Lipid A|GlcNI-C2-C12:0-secondary-C12:0|GlcNI-C3-C10:0|GlcNII-C2prime-C12:0|GlcNII-C3prime-C10:0|no AraN [periplasm]. Pseudomonasaeruginosa LPS G2 export via ABC system (cytoplasm to periplasm)||modified Lipid A|GlcNI-C2-C12:0-secondary-C12:0|GlcNI-C3-C10:0|GlcNII-C2prime-C12:0|GlcNII-C3prime-C10:0|no AraN, encoded by msbA [PA4997]. PROTEIN_ASSOCIATION: MsbA
PROTEIN_CLASS: 3.6.3.-
SOURCE: Curation
DGR: null
DGR_ERROR: null
KEGG: null
METACYC: null
BIGG: null
IMO1056: null
KEGG_PATHWAY: null
METACYC_PATHWAY: null
MODELSEED_PATHWAY: null
REFERENCES: null
- H2O [cytosol] + ATP [cytosol] + Pseudomonas aeruginosa LPS core precursor 6 + KDO2-lipidA||modified Lipid A|GlcNI-C2-C12:0-secondary-C12:0|GlcNI-C3-C10:0|GlcNII-C2prime-C12:0-secondary-C12:0(2-OH)|GlcNII-C3prime-C10:0|no AraN [cytosol] → ADP [cytosol] + Phosphate [cytosol] + H+ [cytosol] + Pseudomonas aeruginosa LPS - glycoform1||modified Lipid A|GlcNI-C2-C12:0-secondary-C12:0|GlcNI-C3-C10:0|GlcNII-C2prime-C12:0-secondary-C12:0(2-OH)|GlcNII-C3prime-C10:0|no AraN [periplasm]. Pseudomonasaeruginosa LPS G1 export via ABC system (cytoplasm to periplasm)||modified Lipid A|GlcNI-C2-C12:0-secondary-C12:0|GlcNI-C3-C10:0|GlcNII-C2prime-C12:0-secondary-C12:0(2-OH)|GlcNII-C3prime-C10:0|no AraN[p], encoded by msbA [PA4997]. PROTEIN_ASSOCIATION: MsbA
PROTEIN_CLASS: 3.6.3.-
SOURCE: Curation
DGR: null
DGR_ERROR: null
KEGG: null
METACYC: null
BIGG: null
IMO1056: null
KEGG_PATHWAY: null
METACYC_PATHWAY: null
MODELSEED_PATHWAY: null
REFERENCES: null
- H2O [cytosol] + ATP [cytosol] + Pseudomonas aeruginosa LPS core precursor 6 + KDO2-lipidA||modified Lipid A|GlcNI-C2-C12:0|GlcNI-C3-C10:0|GlcNII-C2prime-C12:0-secondary-C12:0|GlcNII-C3prime-C10:0|no AraN [cytosol] → ADP [cytosol] + Phosphate [cytosol] + H+ [cytosol] + Pseudomonas aeruginosa LPS - glycoform1||modified Lipid A|GlcNI-C2-C12:0|GlcNI-C3-C10:0|GlcNII-C2prime-C12:0-secondary-C12:0|GlcNII-C3prime-C10:0|no AraN [periplasm]. Pseudomonasaeruginosa LPS G1 export via ABC system (cytoplasm to periplasm)||modified Lipid A|GlcNI-C2-C12:0|GlcNI-C3-C10:0|GlcNII-C2prime-C12:0-secondary-C12:0|GlcNII-C3prime-C10:0|no AraN[p], encoded by msbA [PA4997]. PROTEIN_ASSOCIATION: MsbA
PROTEIN_CLASS: 3.6.3.-
SOURCE: Curation
DGR: null
DGR_ERROR: null
KEGG: null
METACYC: null
BIGG: null
IMO1056: null
KEGG_PATHWAY: null
METACYC_PATHWAY: null
MODELSEED_PATHWAY: null
REFERENCES: null
- H2O [cytosol] + ATP [cytosol] + Pseudomonas aeruginosa LPS core precursor 6 + KDO2-lipidA||modified Lipid A|GlcNI-C2-C12:0-secondary-C12:0|GlcNI-C3-C10:0|GlcNII-C2prime-C12:0-secondary-C12:0|GlcNII-C3prime-C10:0|no AraN [cytosol] → ADP [cytosol] + Phosphate [cytosol] + H+ [cytosol] + Pseudomonas aeruginosa LPS - glycoform1||modified Lipid A|GlcNI-C2-C12:0-secondary-C12:0|GlcNI-C3-C10:0|GlcNII-C2prime-C12:0-secondary-C12:0|GlcNII-C3prime-C10:0|no AraN [periplasm]. Pseudomonasaeruginosa LPS G1 export via ABC system (cytoplasm to periplasm)||modified Lipid A|GlcNI-C2-C12:0-secondary-C12:0|GlcNI-C3-C10:0|GlcNII-C2prime-C12:0-secondary-C12:0|GlcNII-C3prime-C10:0|no AraN[p], encoded by msbA [PA4997]. PROTEIN_ASSOCIATION: MsbA
PROTEIN_CLASS: 3.6.3.-
SOURCE: Curation
DGR: null
DGR_ERROR: null
KEGG: null
METACYC: null
BIGG: null
IMO1056: null
KEGG_PATHWAY: null
METACYC_PATHWAY: null
MODELSEED_PATHWAY: null
REFERENCES: null
- H2O [cytosol] + ATP [cytosol] + Pseudomonas aeruginosa LPS core precursor 6 + KDO2-lipidA||modified Lipid A|GlcNI-C2-C12:0-secondary-C12:0(2-OH)|GlcNI-C3-C10:0|GlcNII-C2prime-C12:0|GlcNII-C3prime-C10:0|no AraN [cytosol] → ADP [cytosol] + Phosphate [cytosol] + H+ [cytosol] + Pseudomonas aeruginosa LPS - glycoform1||modified Lipid A|GlcNI-C2-C12:0-secondary-C12:0(2-OH)|GlcNI-C3-C10:0|GlcNII-C2prime-C12:0|GlcNII-C3prime-C10:0|no AraN [periplasm]. Pseudomonasaeruginosa LPS G1 export via ABC system (cytoplasm to periplasm)||modified Lipid A|GlcNI-C2-C12:0-secondary-C12:0(2-OH)|GlcNI-C3-C10:0|GlcNII-C2prime-C12:0|GlcNII-C3prime-C10:0|no AraN[p], encoded by msbA [PA4997]. PROTEIN_ASSOCIATION: MsbA
PROTEIN_CLASS: 3.6.3.-
SOURCE: Curation
DGR: null
DGR_ERROR: null
KEGG: null
METACYC: null
BIGG: null
IMO1056: null
KEGG_PATHWAY: null
METACYC_PATHWAY: null
MODELSEED_PATHWAY: null
REFERENCES: null
- H2O [cytosol] + ATP [cytosol] + Pseudomonas aeruginosa LPS core precursor 6 + KDO2-lipidA||modified Lipid A|GlcNI-C2-C12:0|GlcNI-C3-C10:0|GlcNII-C2prime-C12:0-secondary-C12:0(2-OH)|GlcNII-C3prime-C10:0|no AraN [cytosol] → ADP [cytosol] + Phosphate [cytosol] + H+ [cytosol] + Pseudomonas aeruginosa LPS - glycoform1||modified Lipid A|GlcNI-C2-C12:0|GlcNI-C3-C10:0|GlcNII-C2prime-C12:0-secondary-C12:0(2-OH)|GlcNII-C3prime-C10:0|no AraN [periplasm]. Pseudomonasaeruginosa LPS G1 export via ABC system (cytoplasm to periplasm)||modified Lipid A|GlcNI-C2-C12:0|GlcNI-C3-C10:0|GlcNII-C2prime-C12:0-secondary-C12:0(2-OH)|GlcNII-C3prime-C10:0|no AraN[p], encoded by msbA [PA4997]. PROTEIN_ASSOCIATION: MsbA
PROTEIN_CLASS: 3.6.3.-
SOURCE: Curation
DGR: null
DGR_ERROR: null
KEGG: null
METACYC: null
BIGG: null
IMO1056: null
KEGG_PATHWAY: null
METACYC_PATHWAY: null
MODELSEED_PATHWAY: null
REFERENCES: null
- H2O [cytosol] + ATP [cytosol] + Pseudomonas aeruginosa LPS core precursor 6 + KDO2-lipidA||modified Lipid A|GlcNI-C2-C12:0-secondary-C12:0(2-OH)|GlcNI-C3-C10:0|GlcNII-C2prime-C12:0-secondary-C12:0|GlcNII-C3prime-C10:0|no AraN [cytosol] → ADP [cytosol] + Phosphate [cytosol] + H+ [cytosol] + Pseudomonas aeruginosa LPS - glycoform1||modified Lipid A|GlcNI-C2-C12:0-secondary-C12:0(2-OH)|GlcNI-C3-C10:0|GlcNII-C2prime-C12:0-secondary-C12:0|GlcNII-C3prime-C10:0|no AraN [periplasm]. Pseudomonasaeruginosa LPS G1 export via ABC system (cytoplasm to periplasm)||modified Lipid A|GlcNI-C2-C12:0-secondary-C12:0(2-OH)|GlcNI-C3-C10:0|GlcNII-C2prime-C12:0-secondary-C12:0|GlcNII-C3prime-C10:0|no AraN[p], encoded by msbA [PA4997]. PROTEIN_ASSOCIATION: MsbA
PROTEIN_CLASS: 3.6.3.-
SOURCE: Curation
DGR: null
DGR_ERROR: null
KEGG: null
METACYC: null
BIGG: null
IMO1056: null
KEGG_PATHWAY: null
METACYC_PATHWAY: null
MODELSEED_PATHWAY: null
REFERENCES: null
- H2O [cytosol] + ATP [cytosol] + Pseudomonas aeruginosa LPS core precursor 6 + KDO2-lipidA||modified Lipid A|GlcNI-C2-C12:0-secondary-C12:0|GlcNI-C3-C10:0|GlcNII-C2prime-C12:0|GlcNII-C3prime-C10:0|no AraN [cytosol] → ADP [cytosol] + Phosphate [cytosol] + H+ [cytosol] + Pseudomonas aeruginosa LPS - glycoform1||modified Lipid A|GlcNI-C2-C12:0-secondary-C12:0|GlcNI-C3-C10:0|GlcNII-C2prime-C12:0|GlcNII-C3prime-C10:0|no AraN [periplasm]. Pseudomonasaeruginosa LPS G1 export via ABC system (cytoplasm to periplasm)||modified Lipid A|GlcNI-C2-C12:0-secondary-C12:0|GlcNI-C3-C10:0|GlcNII-C2prime-C12:0|GlcNII-C3prime-C10:0|no AraN[p], encoded by msbA [PA4997]. PROTEIN_ASSOCIATION: MsbA
PROTEIN_CLASS: 3.6.3.-
SOURCE: Curation
DGR: null
DGR_ERROR: null
KEGG: null
METACYC: null
BIGG: null
IMO1056: null
KEGG_PATHWAY: null
METACYC_PATHWAY: null
MODELSEED_PATHWAY: null
REFERENCES: null
- H2O [cytosol] + ATP [cytosol] + Pseudomonas aeruginosa LPS core precursor 6 + KDO2-lipidA||modified Lipid A|GlcNI-C2-C12:0|GlcNI-C3-C10:0|GlcNII-C2prime-C12:0|GlcNII-C3prime-C10:0|no AraN [cytosol] → ADP [cytosol] + Phosphate [cytosol] + H+ [cytosol] + Pseudomonas aeruginosa LPS - glycoform1||modified Lipid A|GlcNI-C2-C12:0|GlcNI-C3-C10:0|GlcNII-C2prime-C12:0|GlcNII-C3prime-C10:0|no AraN [periplasm]. Pseudomonasaeruginosa LPS G1 export via ABC system (cytoplasm to periplasm)||modified Lipid A|GlcNI-C2-C12:0|GlcNI-C3-C10:0|GlcNII-C2prime-C12:0|GlcNII-C3prime-C10:0|no AraN[p], encoded by msbA [PA4997]. PROTEIN_ASSOCIATION: MsbA
PROTEIN_CLASS: 3.6.3.-
SOURCE: Curation
DGR: null
DGR_ERROR: null
KEGG: null
METACYC: null
BIGG: null
IMO1056: null
KEGG_PATHWAY: null
METACYC_PATHWAY: null
MODELSEED_PATHWAY: null
REFERENCES: null
- H2O [cytosol] + ATP [cytosol] + Pseudomonas aeruginosa LPS core precursor 6 + KDO2-lipidA||modified Lipid A|GlcNI-C2-C12:0-secondary-C12:0(2-OH)|GlcNI-C3-C10:0|GlcNII-C2prime-C12:0-secondary-C12:0(2-OH)|GlcNII-C3prime-C10:0|no AraN [cytosol] → ADP [cytosol] + Phosphate [cytosol] + H+ [cytosol] + Pseudomonas aeruginosa LPS - glycoform1||modified Lipid A|GlcNI-C2-C12:0-secondary-C12:0(2-OH)|GlcNI-C3-C10:0|GlcNII-C2prime-C12:0-secondary-C12:0(2-OH)|GlcNII-C3prime-C10:0|no AraN [periplasm]. Pseudomonasaeruginosa LPS G1 export via ABC system (cytoplasm to periplasm)||modified Lipid A|GlcNI-C2-C12:0-secondary-C12:0(2-OH)|GlcNI-C3-C10:0|GlcNII-C2prime-C12:0-secondary-C12:0(2-OH)|GlcNII-C3prime-C10:0|no AraN[p], encoded by msbA [PA4997]. PROTEIN_ASSOCIATION: MsbA
PROTEIN_CLASS: 3.6.3.-
SOURCE: Curation
DGR: null
DGR_ERROR: null
KEGG: null
METACYC: null
BIGG: null
IMO1056: null
KEGG_PATHWAY: null
METACYC_PATHWAY: null
MODELSEED_PATHWAY: null
REFERENCES: null
- H2O [cytosol] + ATP [cytosol] + 1,2-Dioctadecanoyl-sn-glycero-3-phosphocholine [cytosol] → ADP [cytosol] + Phosphate [cytosol] + H+ [cytosol] + 1,2-Dioctadecanoyl-sn-glycero-3-phosphocholine [periplasm]. Phosphatidylcholine export via ABC system (n-C18:0) (cytoplasm to periplasm), encoded by msbA [PA4997]. PROTEIN_ASSOCIATION: MsbA
PROTEIN_CLASS: 3.6.3.-
SOURCE: Curation
DGR: null
DGR_ERROR: null
KEGG: null
METACYC: null
BIGG: null
IMO1056: null
KEGG_PATHWAY: null
METACYC_PATHWAY: null
MODELSEED_PATHWAY: null
REFERENCES: null
- H2O [cytosol] + ATP [cytosol] + 1,2-Didodecanoyl-sn-glycero-3-phosphocholine [cytosol] → ADP [cytosol] + Phosphate [cytosol] + H+ [cytosol] + 1,2-Didodecanoyl-sn-glycero-3-phosphocholine [periplasm]. Phosphatidylcholine export via ABC system (n-C12:0) (cytoplasm to periplasm), encoded by msbA [PA4997]. PROTEIN_ASSOCIATION: MsbA
PROTEIN_CLASS: 3.6.3.-
SOURCE: Curation
DGR: null
DGR_ERROR: null
KEGG: null
METACYC: null
BIGG: null
IMO1056: null
KEGG_PATHWAY: null
METACYC_PATHWAY: null
MODELSEED_PATHWAY: null
REFERENCES: null